De Novo Triacylglycerol Biosynthesis TG(18:3(6Z,9Z,12Z)/18:3(9Z,12Z,15Z)/20:3(5Z,8Z,11Z)) (SMP0075636, PW076652)

Organism: Bos taurus
Category: Metabolic

Description:
A triglyceride (TG, triacylglycerol, TAG, or triacylglyceride) is an ester derived from glycerol and three fatty acids. Triglycerides are the main constituents of body fat in humans and other animals, as well as vegetable fat. They are also present in the blood to enable the bidirectional transference of adipose fat and blood glucose from the liver, and are a major component of human skin oils (Wikipedia). De novo biosynthesis of triglycerides is also known as the phosphatidic acid pathway, and it is mainly associated with the liver and adipose tissue. All membrane-localized enzymes are coloured dark green in the image. First, dihydroxyacetone phosphate (or glycerone phosphate) from glycolysis is used by the cytosolic enzyme glycerol-3-phosphate dehydrogenase [NAD(+)] to synthesize sn-glycerol 3-phosphate. Second, the mitochondrial outer membrane enzyme glycerol-3-phosphate acyltransferase esterifies an acyl-group to the sn-1 position of sn-glycerol 3-phosphate to form 1-acyl-sn-glycerol 3-phosphate (lysophosphatidic acid or LPA). The next three steps are localized to the endoplasmic reticulum membrane. The enzyme 1-acyl-sn-glycerol-3-phosphate acyltransferase converts LPA into phosphatidic acid (1,2-diacyl-sn-glycerol 3-phosphate) by esterifying an acyl-group to the sn-2 position of the glycerol backbone. Next, magnesium-dependent phosphatidate phosphatase catalyzes the conversion of phosphatidic acid into diacylglycerol. Last, the enzyme diacylglycerol O-acyltransferase synthesizes triacylglycerol from diacylglycerol and a fatty acyl-CoA.

Reactions and transport:
1. NADH + Dihydroxyacetone phosphate + Hydrogen Ion => NAD + Glycerol 3-phosphate; enzyme: Glycerol-3-phosphate dehydrogenase [NAD(+)], cytoplasmic (GPD1)
2. gamma-Linolenoyl-CoA + Glycerol 3-phosphate => Coenzyme A + LPA(18:3(6Z,9Z,12Z)/0:0); enzyme: Dihydroxyacetone phosphate acyltransferase (GNPAT)
3. Transport: LPA(18:3(6Z,9Z,12Z)/0:0) [Mitochondrial Outer Membrane] => LPA(18:3(6Z,9Z,12Z)/0:0) [Endoplasmic Reticulum Membrane]
4. alpha-Linolenoyl-CoA + LPA(18:3(6Z,9Z,12Z)/0:0) => Coenzyme A + PA(18:3(6Z,9Z,12Z)/18:3(9Z,12Z,15Z)); enzyme: 1-acyl-sn-glycerol-3-phosphate acyltransferase alpha (AGPAT1)
5. Water + PA(18:3(6Z,9Z,12Z)/18:3(9Z,12Z,15Z)) => DG(18:3(6Z,9Z,12Z)/18:3(9Z,12Z,15Z)/0:0) + Phosphate; enzyme: Lipin 1 (LPIN1)
6. DG(18:3(6Z,9Z,12Z)/18:3(9Z,12Z,15Z)/0:0) + Meadoyl-CoA => Coenzyme A + TG(18:3(6Z,9Z,12Z)/18:3(9Z,12Z,15Z)/20:3(5Z,8Z,11Z)); enzyme: Diacylglycerol O-acyltransferase 1 (DGAT1)

Linked pathways:
Glycolysis via Dihydroxyacetone phosphate

Proteins:
Glycerol-3-phosphate dehydrogenase [NAD(+)], cytoplasmic (GPD1, Q5EA88); Dihydroxyacetone phosphate acyltransferase (GNPAT, A4IF87); Lipin 1 (LPIN1, E1BPE8); Diacylglycerol O-acyltransferase 1 (DGAT1, Q8MK44); 1-acyl-sn-glycerol-3-phosphate acyltransferase alpha (AGPAT1, Q95JH2)

Metabolites:
Coenzyme A; DG(18:3(6Z,9Z,12Z)/18:3(9Z,12Z,15Z)/0:0); Dihydroxyacetone phosphate; Glycerol 3-phosphate; Hydrogen Ion; LPA(18:3(6Z,9Z,12Z)/0:0); Meadoyl-CoA; NAD; NADH; PA(18:3(6Z,9Z,12Z)/18:3(9Z,12Z,15Z)); Phosphate; TG(18:3(6Z,9Z,12Z)/18:3(9Z,12Z,15Z)/20:3(5Z,8Z,11Z)); Water; alpha-Linolenoyl-CoA; gamma-Linolenoyl-CoA

References:
PMID 8944226